One subsystem of Roseibacterium-elongatum (paromita98/RECONSTRUCTION-OF-GENOME-SCALE-METABOLIC-MODEL), a genome-scale metabolic model of Roseicyclus elongatus: 3 reactions and 1 gene.

1. Indole-3-acetyl-beta-1-D-glucoside:myo-inositol indoleacetyltransferase, EC 2.3.1.72
   L-Inositol + Indole-3-acetyl-beta-1-D-glucoside ⇌ D-Glucose + Indole-3-acetyl-myo-inositol  (cytosol)
   Genes: NZ_CP004372_1_3481877_3482575

2. Indole-3-acetyl-beta-1-D-glucoside:myo-inositol indoleacetyltransferase, EC 2.3.1.72
   L-Inositol + Indole-3-acetyl-beta-1-D-glucose ⇌ beta-D-Glucose + Indole-3-acetyl-myo-inositol  (cytosol)
   Genes: NZ_CP004372_1_3481877_3482575

3. Indole-3-acetyl-beta-1-D-glucoside:myo-inositol indoleacetyltransferase, EC 2.3.1.72
   L-Inositol + Indole-3-acetyl-beta-1-D-glucose ⇌ Indole-3-acetyl-myo-inositol + ALPHA-D-GLUCOSE  (cytosol)
   Genes: NZ_CP004372_1_3481877_3482575

Subsystem: indole-3-acetate inactivation IX